Path2Models BMID000000141726: Glycerolipid metabolism
Organism: Bacteroides thetaiotaomicron (strain ATCC 29148 / DSM 2079 / NCTC 10582 / E50 / VPI-5482)
5 reactions and 8 genes.
The model assigns no subsystems; reactions are grouped by the KEGG pathway of their KEGG reaction, so a group may be only a fragment of its pathway. Arrows are two-way because the pipeline did not curate directions.

1. ATP:(R)-glycerate 3-phosphotransferase, EC 2.7.1.31
   H(+) + 3-phospho-D-glycerate + ADP <-> D-glycerate + ATP  (intracellular)
   Genes: BT_1437
   KEGG R01514

2. Digalactosyl-diacylglycerol galactohydrolase, EC 3.2.1.22
   3-[alpha-D-galactosyl-(1->6)-beta-D-galactosyl]-1,2-diacyl-sn-glycerol + H2O <-> D-galactopyranose + 1,2-diacyl-3-beta-D-galactosyl-sn-glycerol  (intracellular)
   Genes: BT_2851 or BT_3065 or BT_3131 or BT_3133
   KEGG R04470

3. 1,2-diacyl-sn-glycerol 3-phosphate phosphohydrolase, EC 3.1.3.4, 3.1.3.81
   1,2-diacyl-sn-glycerol + phosphate <-> a 1,2-diacylglycerol-3-phosphate + H2O  (intracellular)
   Genes: MetaCyc_GJXV_1887_MONOMER
   KEGG R02239

4. acyl-CoA:1-acyl-sn-glycerol-3-phosphate 2-O-acyltransferase, EC 2.3.1.51
   a 1,2-diacylglycerol-3-phosphate + CoA <-> 1-acyl-sn-glycerol 3-phosphate + acyl-CoA  (intracellular)
   Genes: BT_0243 or MetaCyc_GJXV_244_MONOMER
   KEGG R02241

5. acyl-CoA:sn-glycerol-3-phosphate 1-O-acyltransferase, EC 2.3.1.15
   CoA + 1-acyl-sn-glycerol 3-phosphate <-> acyl-CoA + sn-glycerol 3-phosphate(2-)  (intracellular)
   Genes: MetaCyc_GJXV_244_MONOMER
   KEGG R00851

Genes: BT_1437, BT_0243, MetaCyc_GJXV_244_MONOMER, BT_2851, BT_3065, BT_3131, BT_3133, MetaCyc_GJXV_1887_MONOMER